glycine cleavage in Enterobacter hormaechei
Subsystem of Enterobacter-Hormaechei (paromita98/RECONSTRUCTION-OF-GENOME-SCALE-METABOLIC-MODEL), a genome-scale metabolic model of Enterobacter hormaechei. It holds 10 reactions and 6 genes.

1. pyruvate:NAD+ 2-oxidoreductase (CoA-acetylating) (rxn00154_c0), EC 1.2.4.1
   Pyruvate + NAD + CoA → CO2 + NADH + Acetyl-CoA  (cytosol)
   Genes: NZ_CP035385_1_1326563_1327780 or NZ_CP035385_1_751125_753785 or NZ_CP035385_1_754424_755695 or NZ_CP035385_1_755874_757295

2. glycine synthase (rxn00908_c0), EC 1.4.4.2
   NAD + Glycine + Tetrahydrofolate → CO2 + NH3 + NADH + 5-10-Methylenetetrahydrofolate  (cytosol)
   Genes: NZ_CP035385_1_3848056_3846965 or NZ_CP035385_1_755874_757295

3. Dihydrolipoamide:NAD+ oxidoreductase (rxn01241_c0), EC 1.8.1.4, 1.6.4.3
   NAD + Dihydrolipoamide ⇌ H+ + NADH + Lipoamide  (cytosol)
   Genes: NZ_CP035385_1_755874_757295

4. 2-oxoadipate dehydrogenase complex (rxn01418_c0), EC 1.2.4.2
   H+ + NAD + CoA + 2-Oxoadipate → CO2 + NADH + Glutaryl-CoA  (cytosol)
   Genes: NZ_CP035385_1_1323735_1326539 or NZ_CP035385_1_1326563_1327780 or NZ_CP035385_1_755874_757295

5. S-Aminomethyldihydrolipoylprotein:(6S)-tetrahydrofolate aminomethyltransferase (ammonia-forming) (rxn01652_c0), EC 2.1.2.10
   H2O + 5-10-Methenyltetrahydrofolate ⇌ H+ + 5-Formyltetrahydrofolate  (cytosol)
   Genes: NZ_CP035385_1_3848056_3846965

6. 2-Oxoglutarate dehydrogenase complex (rxn08094_c0), EC 1.2.4.2
   NAD + 2-Oxoglutarate + CoA → CO2 + NADH + Succinyl-CoA  (cytosol)
   Genes: NZ_CP035385_1_1323735_1326539 or NZ_CP035385_1_1326563_1327780 or NZ_CP035385_1_755874_757295

7. enzyme N6-(dihydrolipoyl)lysine:NAD+ oxidoreductase (rxn15694_c0), EC 1.8.1.4, 1.6.4.3
   NAD + Dihydrolipoamide-E ⇌ H+ + NADH + Enzyme N6-(lipoyl)lysine  (cytosol)
   Genes: NZ_CP035385_1_755874_757295

8. glycine:lipoylprotein oxidoreductase (decarboxylating and acceptor-aminomethylating) (rxn06377_c0), EC 1.4.4.2
   H+ + Glycine + Lipoylprotein ⇌ CO2 + S-Aminomethyldihydrolipoylprotein  (cytosol)

9. S-aminomethyldihydrolipoylprotein:(6S)-tetrahydrofolate aminomethyltransferase (ammonia-forming) (rxn06600_c0), EC 2.1.2.10
   Tetrahydrofolate + S-Aminomethyldihydrolipoylprotein → NH3 + 5-10-Methylenetetrahydrofolate + Dihydrolipolprotein  (cytosol)
   Genes: NZ_CP035385_1_3848056_3846965

10. dihydrolipoylprotein:NAD+ oxidoreductase (rxn06493_c0), EC 1.8.1.4, 1.6.4.3
   NAD + Dihydrolipolprotein ⇌ H+ + NADH + Lipoylprotein  (cytosol)
   Genes: NZ_CP035385_1_755874_757295

Genes: NZ_CP035385_1_1326563_1327780, NZ_CP035385_1_751125_753785, NZ_CP035385_1_754424_755695, NZ_CP035385_1_755874_757295, NZ_CP035385_1_3848056_3846965, NZ_CP035385_1_1323735_1326539